SRR9222121.asm1 (Gibbons-Lab/2021_microbiome_course_data): Transport, solvent extrusion
Organism: an organism or community that the file does not name
19 reactions and 11 genes.
The model file names no subsystems; reactions are grouped by the subsystem or pathway that their identifiers have in BiGG, VMH, KEGG or MetaCyc, so a group may be only a fragment of its pathway.

reaction | equation | compartment | EC | gene rule | PMID
APCt5: Ampicilin  transport out via proton antiport TtgABC system  cytoplasmexternal | Ampicillin [cytosol] + H+ [periplasm] => Ampicillin [extracellular space] + H+ [cytosol] | several | - | (k141_1168_1 and k141_1184_1 and k141_153_2) or (k141_3_3 and k141_3_4 and k141_3_5) | -
APCt6: Ampicilin  transport out via proton antiport TtgABC system  periplasmexternal | Ampicillin [periplasm] + H+ [periplasm] => Ampicillin [extracellular space] + H+ [cytosol] | several | - | (k141_1168_1 and k141_1184_1 and k141_153_2) or (k141_3_3 and k141_3_4 and k141_3_5) | -
CMt2ex: Chloramphenicol extrusion | Chloramphenicol [cytosol] + H+ [periplasm] => Chloramphenicol [extracellular space] + H+ [cytosol] | several | - | (k141_1168_1 and k141_1184_1 and k141_153_2) or (k141_3_3 and k141_3_4 and k141_3_5) | -
CMtexabc: Chloramphenicol extrusion via ABC system | ATP [cytosol] + Chloramphenicol [cytosol] + H2O [cytosol] => ADP [cytosol] + Chloramphenicol [extracellular space] + H+ [cytosol] + Phosphate [cytosol] | several | - | k141_654_158 | -
FALDep: Formaldehyde extrusion pump | Formaldehyde [cytosol] + H+ [periplasm] => Formaldehyde [extracellular space] + H+ [cytosol] | several | - | k141_1184_1 and k141_321_2 | -
FALDtpp2: Formaldehyde extrusion  pp | Formaldehyde [cytosol] + H+ [periplasm] => Formaldehyde [periplasm] + H+ [cytosol] | several | - | k141_1299_6 | -
IND3ACtpp: Indole 3 acetic acid export  periplasm | H+ [periplasm] + Indole 3 acetate [cytosol] => H+ [cytosol] + Indole 3 acetate [periplasm] | several | - | k141_1456_2 | -
INDOLEt5: Indole transport out via proton antiport  cytosolexternal | H+ [periplasm] + Indole [cytosol] => H+ [cytosol] + Indole [extracellular space] | several | - | (k141_1168_1 and k141_1184_1 and k141_153_2) or (k141_3_3 and k141_3_4 and k141_3_5) | -
INDOLEt6: Indole transport out via proton antiport  periplasmexternal | H+ [periplasm] + Indole [periplasm] => H+ [cytosol] + Indole [extracellular space] | several | - | (k141_1168_1 and k141_1184_1 and k141_153_2) or (k141_3_3 and k141_3_4 and k141_3_5) | -
MXYLt5: M xylene  transport out via proton antiport  cytosolexternal | H+ [periplasm] + M-Xylene [cytosol] => H+ [cytosol] + M-Xylene [extracellular space] | several | - | (k141_1168_1 and k141_1184_1 and k141_153_2) or (k141_3_3 and k141_3_4 and k141_3_5) | -
MXYLt6: M xylene transport out via proton antiport  periplasmexternal | H+ [periplasm] + M-Xylene [periplasm] => H+ [cytosol] + M-Xylene [extracellular space] | several | - | (k141_1168_1 and k141_1184_1 and k141_153_2) or (k141_3_3 and k141_3_4 and k141_3_5) | -
PEALtabc: Phenylethanol extrusiont via ABC system | ATP [cytosol] + H2O [cytosol] + Phenylethyl alcohol [cytosol] => ADP [cytosol] + H+ [cytosol] + Phenylethyl alcohol [extracellular space] + Phosphate [cytosol] | several | - | k141_654_158 | -
PXYLt5: P xylene  transport out via proton antiport  cytosolexternal | H+ [periplasm] + P-methyltoluene [cytosol] => H+ [cytosol] + P-methyltoluene [extracellular space] | several | - | (k141_1168_1 and k141_1184_1 and k141_153_2) or (k141_3_3 and k141_3_4 and k141_3_5) | -
PXYLt6: P xylene transport out via proton antiport  periplasmexternal | H+ [periplasm] + P-methyltoluene [periplasm] => H+ [cytosol] + P-methyltoluene [extracellular space] | several | - | (k141_1168_1 and k141_1184_1 and k141_153_2) or (k141_3_3 and k141_3_4 and k141_3_5) | -
TOLt5: Toluene  transport out via proton antiport  cytosolexternal | H+ [periplasm] + Toluene [cytosol] => H+ [cytosol] + Toluene [extracellular space] | several | - | (k141_1168_1 and k141_1184_1 and k141_153_2) or (k141_3_3 and k141_3_4 and k141_3_5) | -
TOLt7: Toluene  transport out via proton antiport  cytosolperiplasm | H+ [periplasm] + Toluene [cytosol] => H+ [cytosol] + Toluene [periplasm] | several | - | k141_24_2 | -
TOLt6: Toluene transport out via proton antiport  periplasmexternal | H+ [periplasm] + Toluene [periplasm] => H+ [cytosol] + Toluene [extracellular space] | several | - | (k141_1168_1 and k141_1184_1 and k141_153_2) or (k141_3_3 and k141_3_4 and k141_3_5) | -
TTRCYCt5: Tetracycline transport via TtgABC  system | H+ [periplasm] + Tetracycline [cytosol] => H+ [cytosol] + Tetracycline [extracellular space] | several | - | (k141_1168_1 and k141_1184_1 and k141_153_2) or (k141_3_3 and k141_3_4 and k141_3_5) | -
TTRCYCt7pp: Tetracycline Efflux  MSF | H+ [periplasm] + Tetracycline [cytosol] => H+ [cytosol] + Tetracycline [periplasm] | several | - | k141_24_2 | -